Primary bile acid biosynthesis in Lactiplantibacillus plantarum
Subsystem of Lactobacillus plantarum strain FlyG20.2.6 (Tjmoutinho/Lactobacillus), a genome-scale metabolic model of Lactiplantibacillus plantarum. It holds 6 reactions and 5 genes.
The model file names no subsystems; reactions are grouped by the subsystem or pathway that their identifiers have in BiGG, VMH, KEGG or MetaCyc, so a group may be only a fragment of its pathway.

- H2O + Taurochenodeoxycholate <=> Taurine + Chenodiol in the cytosol. chenodeoxycholoyltaurine amidohydrolase (EC 3.5.1.24, 3.5.1.74), encoded by 1590_._609_._peg_._1637.
- H2O + Taurocholate <=> Taurine + Cholate in the cytosol. Taurocholate amidohydrolase (EC 3.5.1.24), encoded by 1590_._609_._peg_._1637.
- H2O + Glycocholate <=> Glycine + Cholate in the cytosol. Glycocholate amidohydrolase (EC 3.5.1.24), encoded by 1590_._609_._peg_._1637.
- H2O + Glycochenodeoxycholate <=> Glycine + Chenodiol in the cytosol. Glycochenodeoxycholate amidohydrolase (EC 3.5.1.24), encoded by 1590_._609_._peg_._1637.
- Propionyl-CoA + Choloyl-CoA <=> CoA + 3alpha,7alpha,12alpha-Trihydroxy-5beta-24-oxocholestanoyl-CoA in the cytosol. 3alpha,7alpha,12alpha-trihydroxy-5beta-cholanoyl-CoA:propanoyl-CoA C-acyltransferase (EC 2.3.1.176), encoded by 1590_._609_._peg_._1684 or 1590_._609_._peg_._2396 or 1590_._609_._peg_._3119 or 1590_._609_._peg_._652.
- Propionyl-CoA + Chenodeoxycholoyl-CoA <=> CoA + 3alpha,7alpha-Dihydroxy-5beta-24-oxocholestanoyl-CoA in the cytosol. Propanoyl-CoA:acetyl-CoA C-acyltransferase (EC 2.3.1.176), encoded by 1590_._609_._peg_._1684 or 1590_._609_._peg_._2396 or 1590_._609_._peg_._3119 or 1590_._609_._peg_._652.

Genes: 1590_._609_._peg_._1637, 1590_._609_._peg_._1684, 1590_._609_._peg_._2396, 1590_._609_._peg_._3119, 1590_._609_._peg_._652